Phosphatidylethanolamine Biosynthesis PE(20:3(8Z,11Z,14Z)/18:0) (PW152329)

Organism: Bos taurus
Category: Metabolic
Propagated by homology from PW016396

Summary:
Phosphatidylethanolamines (PE) are a class of phospholipids that incorporate a phosphoric acid headgroup into a diacylglycerol backbone. They are the second most abundant phospholipid in eukaryotic cell membranes, and contrary to phosphatidylcholine, it is concentrated with phosphatidylserine in the cell membrane's inner leaflet. In Homo sapiens, there exist two phosphatidylethanolamine biosynthesis pathways. In the visualization, all enzymes that are dark green in colour are membrane-localized. The first pathway synthesizes phosphatidylethanolamine from ethanolamine via the Kennedy pathway. First, the cytosol-localized enzyme choline/ethanolamine kinase catalyzes the conversion of choline into phosphocholine. Second, choline-phosphate cytidylyltransferase, localized to the endoplasmic reticulum membrane, catalyzes the conversion of phosphocholine to CDP-choline. Last, choline/ethanolaminephosphotransferase catalyzes phosphatidylcholine biosynthesis from CDP-choline. It requires either magnesium or manganese ions as cofactors. Phosphatidylethanolamine is also synthesized from phosphatidylserine at the mitochondrial inner membrane by phosphatidylserine decarboxylase. Phosphatidylserine, itself, is synthesized using a base-exchange reaction with phosphatidylcholine. This reaction is catalyzed by phosphatidylserine synthase which is located in the endoplasmic reticulum membrane.

Proteins:
Ethanolamine-phosphate cytidylyltransferase (PCYT2, Q5EA75)

Metabolites:
Adenosine diphosphate; Adenosine triphosphate; Carbon dioxide; CDP-ethanolamine; Choline; Cytidine monophosphate; Cytidine triphosphate; DG(20:3(8Z,11Z,14Z)/18:0/0:0); Ethanolamine; Hydrogen Ion; L-Serine; O-Phosphoethanolamine; PC(20:3(8Z,11Z,14Z)/18:0); PE(20:3(8Z,11Z,14Z)/18:0); Phosphatidylcholine; PS(20:3(8Z,11Z,14Z)/18:0); Pyrophosphate

Reactions among these elements:
1. Ethanolamine + Adenosine triphosphate => O-Phosphoethanolamine + Adenosine diphosphate + Hydrogen Ion; catalyst: Choline/ethanolamine kinase
2. Cytidine triphosphate + O-Phosphoethanolamine => Pyrophosphate + CDP-ethanolamine; catalyst: Ethanolamine-phosphate cytidylyltransferase (PCYT2)
3. CDP-ethanolamine + DG(20:3(8Z,11Z,14Z)/18:0/0:0) => Cytidine monophosphate + PE(20:3(8Z,11Z,14Z)/18:0); catalyst: Choline/ethanolaminephosphotransferase
4. PC(20:3(8Z,11Z,14Z)/18:0) + L-Serine => Choline + PS(20:3(8Z,11Z,14Z)/18:0); catalyst: Phosphatidylserine synthase
5. PS(20:3(8Z,11Z,14Z)/18:0) => PE(20:3(8Z,11Z,14Z)/18:0) + Carbon dioxide; catalyst: Phosphatidylserine decarboxylase